One subsystem of nies144 (asaldivar93/haematococcus_lacustris), a genome-scale metabolic model of an organism or community that the file does not name: 7 reactions and 2 genes.

1. 5-Amino-6-(1-D-ribitylamino)uracil synthase, EC 3.1.3.-, 3.1.3.104
   5-Amino-6-(5'-phosphoribitylamino)uracil + H2O → 4-(1-D-Ribitylamino)-5-aminouracil + Phosphate  (chloroplast)

2. dimethylbenzimidazole-riboflavin conversion
   5,6-Dimethylbenzimidazole + H2O + Ammonium + Nicotinate D-ribonucleotide + 3 O2 ⇌ 3 Formate + 5 H+ + Phosphate + Riboflavin  (cytoplasm)

3. GTP 7,8-8,9-dihydrolase (diphosphate-forming)
   GTP + 3 H2O → 2,5-Diamino-6-hydroxy-4-(5'-phosphoribosylamino)-pyrimidine + Formate + 2 H+ + Diphosphate  (chloroplast)
   Genes: GFH30891.1

4. nicotinate-nucleotide---dimethylbenzimidazole phosphoribosyltransferase, EC 2.4.2.21
   5,6-Dimethylbenzimidazole + Nicotinate D-ribonucleotide → N1-(5-Phospho-alpha-D-ribosyl)-5,6-dimethylbenzimidazole + H+ + Nicotinate  (cytoplasm)

5. alpha-ribazole synthase
   N1-(5-Phospho-alpha-D-ribosyl)-5,6-dimethylbenzimidazole + H2O → Phosphate + N1-(alpha-D-ribosyl)-5,6-dimethylbenzimidazole  (cytoplasm)

6. D-ribulose 5-phosphate formate-lyase
   alpha-D-Ribose 5-phosphate → 3,4-dihydroxy-2-butanone 4-phosphate + Formate + H+  (chloroplast)

7. riboflavin-5-phosphate phosphohydrolase (acid optimum)
   FMN + H2O → Phosphate + Riboflavin  (cytoplasm)
   Genes: GFH07435.1

Subsystem: G_Riboflavin metabolism